De Novo Triacylglycerol Biosynthesis TG(22:4(7Z,10Z,13Z,16Z)/18:1(11Z)/22:4(7Z,10Z,13Z,16Z)) (PW159199)

Organism: Bos taurus
Category: Metabolic
Propagated by homology from PW026166

Summary:
A triglyceride (TG, triacylglycerol, TAG, or triacylglyceride) is an ester derived from glycerol and three fatty acids. Triglycerides are the main constituents of body fat in humans and other animals, as well as vegetable fat. They are also present in the blood to enable the bidirectional transference of adipose fat and blood glucose from the liver, and are a major component of human skin oils. (Wikipedia) De novo biosynthesis of triglycerides is also known as the phosphatidic acid pathway, and it is mainly associated with the liver and adipose tissue. All membrane-localized enzymes are coloured dark green in the image. First, dihydroxyacetone phosphate (or glycerone phosphate) from glycolysis is used by the cytosolic enzyme glycerol-3-phosphate dehydrogenase [NAD(+)] to synthesize sn-glycerol 3-phosphate. Second, the mitochondrial outer membrane enzyme glycerol-3-phosphate acyltransferase esterifies an acyl-group to the sn-1 position of sn-glycerol 3-phosphate to form 1-acyl-sn-glycerol 3-phosphate (lysophosphatidic acid or LPA). The next three steps are localized to the endoplasmic reticulum membrane. The enzyme 1-acyl-sn-glycerol-3-phosphate acyltransferase converts LPA into phosphatidic acid (1,2-diacyl-sn-glycerol 3-phosphate) by esterifying an acyl-group to the sn-2 position of the glycerol backbone. Next, magnesium-dependent phosphatidate phosphatase catalyzes the conversion of phosphatidic acid into diacylglycerol. Last, the enzyme diacylglycerol O-acyltransferase synthesizes triacylglycerol from diacylglycerol and a fatty acyl-CoA.

Proteins:
Glycerol-3-phosphate dehydrogenase [NAD(+)], cytoplasmic (GPD1, Q5EA88)

Metabolites:
Adrenoyl-CoA; cis-Vaccenoyl-CoA; Coenzyme A; DG(22:4(7Z,10Z,13Z,16Z)/18:1(11Z)/0:0); Dihydroxyacetone phosphate; Glycerol 3-phosphate; Hydrogen Ion; LysoPA(22:4(7Z,10Z,13Z,16Z)/0:0); NAD; NADH; PA(22:4(7Z,10Z,13Z,16Z)/18:1(11Z)); Phosphate; TG(22:4(7Z,10Z,13Z,16Z)/18:1(11Z)/22:4(7Z,10Z,13Z,16Z)); Water

Reactions among these elements:
1. Dihydroxyacetone phosphate + NADH => Glycerol 3-phosphate + NAD; enzyme: Glycerol-3-phosphate dehydrogenase [NAD(+)], cytoplasmic (GPD1)
2. Adrenoyl-CoA + Glycerol 3-phosphate => Coenzyme A + LysoPA(22:4(7Z,10Z,13Z,16Z)/0:0); enzyme: Glycerol-3-phosphate acyltransferase (GNPAT)
3. LysoPA(22:4(7Z,10Z,13Z,16Z)/0:0) + cis-Vaccenoyl-CoA => Coenzyme A + PA(22:4(7Z,10Z,13Z,16Z)/18:1(11Z)); enzyme: 1-Acyl-sn-glycerol-3-phosphate acyltransferase
4. PA(22:4(7Z,10Z,13Z,16Z)/18:1(11Z)) + Water => DG(22:4(7Z,10Z,13Z,16Z)/18:1(11Z)/0:0) + Phosphate; enzyme: Phosphatidate phosphatase
5. DG(22:4(7Z,10Z,13Z,16Z)/18:1(11Z)/0:0) + Adrenoyl-CoA => TG(22:4(7Z,10Z,13Z,16Z)/18:1(11Z)/22:4(7Z,10Z,13Z,16Z)) + Coenzyme A; enzyme: Diacylglycerol O-acyltransferase